Alanine, aspartate and glutamate metabolism in Paludibacter propionicigenes WB4
Subsystem of KBase model GCF_000183135.1, a genome-scale metabolic model of Paludibacter propionicigenes WB4. It holds 13 reactions and 21 genes.
The model file names no subsystems; reactions are grouped by the subsystem or pathway that their identifiers have in BiGG, VMH, KEGG or MetaCyc, so a group may be only a fragment of its pathway.

- H2O + O2 + L-Aspartate → NH3 + H2O2 + Oxaloacetate in the cytosol. L-Aspartic acid:oxygen oxidoreductase (deaminating) (EC 1.4.3.16, 1.4.3.2), encoded by PALPR_RS14545.
- 2-Oxoglutarate + L-Aspartate ⇌ L-Glutamate + Oxaloacetate in the cytosol. L-Aspartate:2-oxoglutarate aminotransferase (EC 2.6.1.1), encoded by PALPR_RS05290 and PALPR_RS07620 and PALPR_RS06085 and PALPR_RS12995 and PALPR_RS07025.
- L-Glutamine + D-fructose-6-phosphate ⇌ L-Glutamate + D-Glucosamine phosphate in the cytosol. L-glutamine:D-fructose-6-phosphate isomerase (deaminating) (EC 2.6.1.16), encoded by PALPR_RS03950.
- 2 H2O + NAD + 1-Pyrroline-5-carboxylate ⇌ NADH + L-Glutamate + H+ in the cytosol. (S)-1-pyrroline-5-carboxylate:NAD+ oxidoreductase (EC 1.5.1.12), encoded by PALPR_RS04950.
- ATP + NH3 + L-Glutamate → ADP + Phosphate + L-Glutamine + H+ in the cytosol. L-Glutamate:ammonia ligase (ADP-forming) (EC 6.3.1.2), encoded by PALPR_RS05500.
- H2O + ATP + L-Aspartate + L-Glutamine → PPi + AMP + L-Glutamate + 2 H+ + L-Asparagine in the cytosol. L-aspartate:L-glutamine amido-ligase (AMP-forming) (EC 6.3.5.4), encoded by PALPR_RS05515.
- H2O + NADP + L-Glutamate ⇌ NADPH + NH3 + 2-Oxoglutarate + H+ in the cytosol. L-Glutamate:NADP+ oxidoreductase (deaminating) (EC 1.4.1.3, 1.4.1.4), encoded by PALPR_RS00965.
- NADP + 2 L-Glutamate ⇌ NADPH + 2-Oxoglutarate + L-Glutamine + H+ in the cytosol. L-Glutamate:NADP+ oxidoreductase (transaminating) (EC 1.4.1.13), encoded by PALPR_RS14000 and PALPR_RS05505 and PALPR_RS05510.
- H2O + L-Glutamine → NH3 + L-Glutamate in the cytosol. L-Glutamine amidohydrolase (EC 3.5.1.2, 3.5.1.38, 6.3.5.4), encoded by PALPR_RS06380 and PALPR_RS04465.
- ATP + NH3 + L-Aspartate → PPi + AMP + 2 H+ + L-Asparagine in the cytosol. L-Aspartate:ammonia ligase (AMP-forming) (EC 6.3.1.1, 6.3.5.4), encoded by PALPR_RS04240.
- H2O + NAD + L-Alanine ⇌ NADH + NH3 + Pyruvate + H+ in the cytosol. L-Alanine:NAD+ oxidoreductase (deaminating) (EC 1.4.1.1), encoded by PALPR_RS09440 and PALPR_RS06005.
- ATP + L-Aspartate + Citrulline ⇌ PPi + AMP + 2 H+ + L-Argininosuccinate in the cytosol. L-Citrulline:L-aspartate ligase (AMP-forming) (EC 6.3.4.5), encoded by PALPR_RS09510.
- L-Argininosuccinate ⇌ L-Arginine + Fumarate in the cytosol. 2-(Nomega-L-arginino)succinate arginine-lyase (fumarate-forming) (EC 4.3.2.1), encoded by PALPR_RS09555.